One subsystem of BF_BR (itsamit/BovineGut), a genome-scale metabolic model of an organism or community that the file does not name: 15 reactions and 6 genes.
The model file names no subsystems; reactions are grouped by the subsystem or pathway that their identifiers have in BiGG, VMH, KEGG or MetaCyc, so a group may be only a fragment of its pathway.

1. rxn04723, EC 1.2.1.-
   3-Methylsalicylaldehyde + H2O + NAD <-> 3-Methylsalicylate + NADH + 2 H+  (c0br)
   Genes: fig|6666666.1104739.peg.1038

2. 2 naphthylmethanol NAD plus oxidoreductase, EC 1.1.1.1
   (2-Naphthyl)methanol + NAD <-> NADH + H+ + 2-Naphthaldehyde  (c0br)
   Genes: fig|6666666.1104739.peg.953

3. rxn04737, EC 1.2.1.-
   2-Naphthaldehyde + H2O + NAD <-> 2-Naphthoic acid + NADH + 2 H+  (c0br)
   Genes: fig|6666666.1104739.peg.1038

4. salicylaldehyde:NAD+ oxidoreductase, EC 1.2.1.-, 1.2.1.65
   Salicylaldehyde + H2O + NAD <-> SALC + NADH + 2 H+  (c0br)
   Genes: fig|6666666.1104739.peg.1038

5. 1 hydroxymethylnaphthalene NAD plus oxidoreductase, EC 1.1.1.1
   1-Naphthalenemethanol + NAD <-> NADH + H+ + 1-Naphthaldehyde  (c0br)
   Genes: fig|6666666.1104739.peg.953

6. rxn04727, EC 1.2.1.-
   1-Naphthaldehyde + H2O + NAD <-> 1-Naphthoic acid + NADH + 2 H+  (c0br)
   Genes: fig|6666666.1104739.peg.1038

7. rxn04744, EC 1.2.1.-
   4-Hydroxymethylsalicylaldehyde + H2O + NAD <-> 4-Hydroxymethylsalicylate + NADH + 2 H+  (c0br)
   Genes: fig|6666666.1104739.peg.1038

8. rxn04723, EC 1.2.1.-
   3-Methylsalicylaldehyde + H2O + NAD <-> 3-Methylsalicylate + NADH + 2 H+  (c0bf)
   Genes: fig|6666666.1032887.peg.18

9. rxn04712, EC 4.1.99.-
   2-Methylnaphthalene + Fumarate -> Naphthyl-2-methyl-succinic acid  (c0bf)
   Genes: fig|6666666.1032887.peg.1271

10. 2 naphthylmethanol NAD plus oxidoreductase, EC 1.1.1.1
   (2-Naphthyl)methanol + NAD <-> NADH + H+ + 2-Naphthaldehyde  (c0bf)
   Genes: fig|6666666.1032887.peg.3597 or fig|6666666.1032887.peg.578

11. rxn04737, EC 1.2.1.-
   2-Naphthaldehyde + H2O + NAD <-> 2-Naphthoic acid + NADH + 2 H+  (c0bf)
   Genes: fig|6666666.1032887.peg.18

12. salicylaldehyde:NAD+ oxidoreductase, EC 1.2.1.-, 1.2.1.65
   Salicylaldehyde + H2O + NAD <-> SALC + NADH + 2 H+  (c0bf)
   Genes: fig|6666666.1032887.peg.18

13. 1 hydroxymethylnaphthalene NAD plus oxidoreductase, EC 1.1.1.1
   1-Naphthalenemethanol + NAD <-> NADH + H+ + 1-Naphthaldehyde  (c0bf)
   Genes: fig|6666666.1032887.peg.578 or fig|6666666.1032887.peg.3597

14. rxn04727, EC 1.2.1.-
   1-Naphthaldehyde + H2O + NAD <-> 1-Naphthoic acid + NADH + 2 H+  (c0bf)
   Genes: fig|6666666.1032887.peg.18

15. rxn04744, EC 1.2.1.-
   4-Hydroxymethylsalicylaldehyde + H2O + NAD <-> 4-Hydroxymethylsalicylate + NADH + 2 H+  (c0bf)
   Genes: fig|6666666.1032887.peg.18

Genes: fig|6666666.1104739.peg.1038, fig|6666666.1104739.peg.953, fig|6666666.1032887.peg.18, fig|6666666.1032887.peg.1271, fig|6666666.1032887.peg.3597, fig|6666666.1032887.peg.578

Subsystem: Naphthalene degradation